1382927.3 (emmamglass/PATHGENN): One carbon pool by folate
Organism: Helicobacter pylori oki898
4 reactions and 4 genes.
The model file names no subsystems; reactions are grouped by the subsystem or pathway that their identifiers have in BiGG, VMH, KEGG or MetaCyc, so a group may be only a fragment of its pathway.
Gene identifiers with a prefix, such as hpyb:HPOKI102_06010, appear to be sequence matches in KEGG and can belong to other species.

- 10-Formyltetrahydrofolate + L-Methionyl-tRNA <=> N-Formylmethionyl-tRNA + H+ + Tetrahydrofolate in the cytosol. 10-Formyltetrahydrofolate:L-methionyl-tRNA N-formyltransferase (EC 2.1.2.9), encoded by hpyb:HPOKI102_06010 or exm:U719_10860.
- H+ + 10-Formyltetrahydrofolate <=> 5-10-Methenyltetrahydrofolate + H2O in the cytosol. Methenyltetrahydrofolate Cyclohydrolase (EC 3.5.4.9), encoded by hpyb:HPOKI102_04130.
- NADPH + 5-10-Methenyltetrahydrofolate <=> NADP + 5-10-Methylenetetrahydrofolate in the cytosol. Methylenetetrahydrofolate Dehydrogenase (Nadp+) (EC 1.5.1.5), encoded by hpyb:HPOKI102_04130.
- 5-Formyltetrahydrofolate + ATP => ADP + Phosphate + 5-10-Methenyltetrahydrofolate in the cytosol. 5-Formyltetrahydrofolate Cyclo-Ligase (EC 6.3.3.2), encoded by hpyj:HPOKI898_03235.

Genes: hpyb:HPOKI102_06010, exm:U719_10860, hpyb:HPOKI102_04130, hpyj:HPOKI898_03235